One subsystem of Path2Models BMID000000141853, a genome-scale metabolic model of Salmonella enterica subsp. enterica serovar Typhimurium str. T000240: 1 reaction and 1 gene.
The model assigns no subsystems; reactions are grouped by the KEGG pathway of their KEGG reaction, so a group may be only a fragment of its pathway. Arrows are two-way because the pipeline did not curate directions.

1. Phosphatidylcholine 2-acylhydrolase, EC 3.1.1.4
   linoleate + 1-acylglycerophosphocholine <=> a 1,2-diacyl-sn-glycero-3-phosphocholine + H2O  (intracellular)
   Genes: STMDT12_C41060

Subsystem: Linoleic acid metabolism